Amino acid metabolism: Lysine biosynthesis in an organism or community that the file does not name
Subsystem of Methylacidiphylum fumariolicum Pic - GEMv1.0.2 (cristalzucsd/Methylacidiphilum_fumariolicum), a genome-scale metabolic model of an organism or community that the file does not name. It holds 3 reactions and 3 genes.
The model file names no subsystems; reactions are grouped by the subsystem or pathway that their identifiers have in BiGG, VMH, KEGG or MetaCyc, so a group may be only a fragment of its pathway.

1. 4-hydroxy-tetrahydrodipicolinate synthase, EC 4.3.3.7
   L-aspartate 4-semialdehyde + pyruvate <=> (2S,4S)-4-hydroxy-2,3,4,5-tetrahydrodipicolinate + H+ + H2O  (cytosol)
   Genes: dapA [KZZ20_RS03770]

2. 4-hydroxy-tetrahydrodipicolinate reductase, EC 1.17.1.8
   (2S,4S)-4-hydroxy-2,3,4,5-tetrahydrodipicolinate + NADPH + H+ => (S)-2,3,4,5-tetrahydrodipicolinate + NADP+ + H2O  (cytosol)
   Genes: dapB [KZZ20_RS03765]

3. LL-diaminopimelate aminotransferase, EC 2.6.1.83
   L,L-diaminopimelate + 2-oxoglutarate <=> (S)-2,3,4,5-tetrahydrodipicolinate + L-glutamate + H+ + H2O  (cytosol)
   Genes: KZZ20_RS01135